Lactobacillus reuteri strain 482_46 (Tjmoutinho/Lactobacillus): genome-scale metabolic model of Limosilactobacillus reuteri
File 1598.175.xml in the GitHub repository Tjmoutinho/Lactobacillus.

The model has 1007 reactions, 1081 metabolites and 478 genes. Metabolites by compartment: cytosol 997, extracellular 84.
The model file names no subsystems; reactions are grouped by the subsystem or pathway that their identifiers have in BiGG, VMH, KEGG or MetaCyc, so a group may be only a fragment of its pathway.

Subsystems (reactions, genes):
- Reactions with no subsystem: 266, 195
- Transport: 90, 61
- Exchange and demand reactions: 85, 0
- Purine metabolism: 58, 47
- Pyrimidine metabolism: 48, 37
- Glycolysis / Gluconeogenesis: 19, 30
- Arginine and proline metabolism: 18, 14
- Galactose metabolism: 15, 11
- Porphyrin and chlorophyll metabolism: 15, 3
- Glycine, serine and threonine metabolism: 14, 16
- Pentose phosphate pathway: 14, 19
- Fatty acid elongation: 13, 2
- Nicotinate and nicotinamide metabolism: 12, 10
- Amino sugar and nucleotide sugar metabolism: 12, 13
- Pantothenate and CoA biosynthesis: 11, 7
- Alanine, aspartate and glutamate metabolism: 11, 12
- Cysteine and methionine metabolism: 11, 14
- Folate biosynthesis: 10, 6
- Pentose and glucuronate interconversions: 10, 14
- Fatty acid biosynthesis: 10, 1
- Ubiquinone and other terpenoid-quinone biosynthesis: 10, 5
- Glycerophospholipid metabolism: 9, 6
- One carbon pool by folate: 9, 6
- Terpenoid backbone biosynthesis: 9, 8
- Propanoate metabolism: 8, 11
- Riboflavin metabolism: 8, 5
- Thiamine metabolism: 8, 8
- Pyruvate metabolism: 8, 15
- Peptidoglycan biosynthesis: 7, 4
- Lysine biosynthesis: 7, 4
- Fructose and mannose metabolism: 7, 7
- Naphthalene degradation: 7, 5
- Starch and sucrose metabolism: 6, 5
- Primary bile acid biosynthesis: 6, 3
- Vitamin B6 metabolism: 6, 3
- Anthocyanin biosynthesis: 6, 1
- Valine, leucine and isoleucine degradation: 6, 2
- Streptomycin biosynthesis: 5, 6
- Histidine metabolism: 5, 5
- Glutathione metabolism: 4, 5
- Glycerolipid metabolism: 4, 7
- Atrazine degradation: 4, 3
- Geraniol degradation: 4, 2
- Retinol metabolism: 4, 5
- Phenylalanine metabolism: 3, 3
- alpha-Linolenic acid metabolism: 3, 1
- Fatty Acid Degradation: 3, 6
- Butanoate metabolism: 3, 2
- superpathway of chorismate metabolism: 3, 1
- Drug metabolism - cytochrome P450: 3, 4
- Tryptophan metabolism: 3, 2
- D-Glutamine and D-glutamate metabolism: 3, 3
- Sphingolipid metabolism: 2, 1
- Benzoate degradation: 2, 3
- Limonene and pinene degradation: 2, 1
- Methane metabolism: 2, 3
- Citrate cycle (TCA cycle): 2, 3
- Ascorbate and aldarate metabolism: 2, 2
- Taurine and hypotaurine metabolism: 2, 2
- Inositol phosphate metabolism: 2, 1
- Steroid biosynthesis: 2, 1
- Carbon fixation in photosynthetic organisms: 2, 2
- Ether lipid metabolism: 2, 1
- Polycyclic aromatic hydrocarbon degradation: 2, 1
- Lysine degradation: 2, 2
- Chloroalkane and chloroalkene degradation: 2, 4
- beta-Alanine metabolism: 2, 2
- Glyoxylate and dicarboxylate metabolism: 2, 3
- D-Alanine metabolism: 2, 2
- Carotenoid biosynthesis: 2, 2
- Glycosphingolipid biosynthesis - ganglio series: 2, 2
- Zeatin biosynthesis: 2, 1
- Drug metabolism - other enzymes: 2, 2
- Biosynthesis of siderophore group nonribosomal peptides: 1, 1
- S-adenosyl-L-methionine cycle I: 1, 1
- (aminomethyl)phosphonate degradation: 1, 1
- Phosphonate and phosphinate metabolism: 1, 1
- pyruvate fermentation to opines: 1, 1
- L-proline biosynthesis II (from arginine): 1, 1
- fructan biosynthesis: 1, 2
- glycerol degradation I: 1, 1
- citrate lyase activation: 1, 1
- Clavulanic acid biosynthesis: 1, 2
- Aminobenzoate degradation: 1, 1
- acetyl-CoA fermentation to butanoate II: 1, 1
- Synthesis and degradation of ketone bodies: 1, 1
- 1,3-propanediol biosynthesis (engineered): 1, 1
- Lipoic acid metabolism: 1, 1
- succinoglycan biosynthesis: 1, 2
- Flavone and flavonol biosynthesis: 1, 1
- rubber biosynthesis: 1, 1
- Nitrogen metabolism: 1, 1
- sophoraflavanone G biosynthesis: 1, 1
- heterolactic fermentation: 1, 1
- ATP biosynthesis: 1, 4
- Lipopolysaccharide biosynthesis: 1, 1
- superpathway of methylglyoxal degradation: 1, 4
- aerobic respiration I (cytochrome c): 1, 1
- dibenzothiophene desulfurization: 1, 1
- lactose degradation II: 1, 1
- Toluene degradation: 1, 1
- Cyanoamino acid metabolism: 1, 1
- Metabolism of xenobiotics by cytochrome P450: 1, 4
- L-methionine salvage from L-homocysteine: 1, 1
- L-lysine biosynthesis V: 1, 1
- Styrene degradation: 1, 1
- C5-Branched dibasic acid metabolism: 1, 1
- Tyrosine metabolism: 1, 4
- sedoheptulose bisphosphate bypass: 1, 2
- pentose phosphate pathway (oxidative branch) I: 1, 1
- 2'-deoxymugineic acid phytosiderophore biosynthesis: 1, 1
- superpathway of pentose and pentitol degradation: 1, 1
- L-isoleucine degradation I: 1, 0
- enterobacterial common antigen biosynthesis: 1, 0
- poly(ribitol phosphate) wall teichoic acid biosynthesis I (B. subtilis): 1, 0

Biomass reaction GramPositiveBiomass auto biomass: 41.2914 ATP + 0.00793966 NAD + 0.00793966 NADP + 0.00793966 CoA + 0.00793966 FAD + 0.00793966 Pyridoxal phosphate + 0.00793966 S-Adenosyl-L-methionine + 0.261005 L-Glutamate + 0.00793966 Heme + 0.00793966 Mn2+ + 0.409331 Glycine + 0.00793966 Zn2+ + 0.267561 L-Alanine + 0.0424026 GTP + 0.323695 L-Lysine + 0.148326 L-Aspartate + 0.00793966 GSH + 0.00793966 Sulfate + 0.193398 L-Arginine + 0.0261242 CTP + 0.261005 L-Glutamine + 0.216753 L-Serine + 0.00793966 TPP + 0.00793966 Cu2+ + 0.113498 L-Methionine + 0.0282247 UTP + 0.00793966 Ca2+ + 0.0544956 L-Tryptophan + 0.176189 L-Phenylalanine + 41.257 H+ + 0.11104 L-Tyrosine + 0.056954 L-Cysteine + 0.00793966 Tetrahydrofolate + 0.00793966 Cl- + 0.34746 L-Leucine + 0.0166125 dATP + 0.00793966 Putrescine + 0.0819482 L-Histidine + 0.161028 L-Proline + 0.148326 L-Asparagine + 0.00793966 Co2+ + 0.307716 L-Valine + 0.186842 L-Threonine + 0.00793966 Calomide + 0.00793966 10-Formyltetrahydrofolate + 0.00793966 K+ + 0.00793966 Riboflavin + 0.0102642 dGTP + 0.00793966 Mg + 0.00793966 Spermidine + 0.270429 L-Isoleucine + 0.00793966 5-Methyltetrahydrofolate + 0.0102642 dCTP + 0.0166125 TTP + 0.00793966 Siroheme + 0.00180606 Bactoprenyl diphosphate + 0.00793966 Fe2+ + 0.00793966 fe3 + 0.00180606 tcam + 0.00793966 ACP + 0.00793966 2-Demethylmenaquinone 8 + 0.00793966 Menaquinone 8 + 0.00858713 phosphatidylethanolamine dioctadecanoyl + 0.00858713 Phosphatidylglycerol dioctadecanoyl + 0.00793966 Ubiquinone-8 + 0.00180606 Peptidoglycan polymer (n subunits) + 0.00180606 glycerol teichoic acid (n=45), linked, unsubstituted + 0.00180606 glycerol teichoic acid (n=45), linked, D-ala substituted + 0.00180606 glycerol teichoic acid (n=45), linked, glucose substituted + 0.00858713 Diisoheptadecanoylphosphatidylethanolamine + 0.00858713 Dianteisoheptadecanoylphosphatidylethanolamine + 0.00858713 Diisoheptadecanoylphosphatidylglycerol + 0.00858713 Dianteisoheptadecanoylphosphatidylglycerol + 0.00180606 Stearoyllipoteichoic acid (n=24), linked, unsubstituted + 0.00180606 Isoheptadecanoyllipoteichoic acid (n=24), linked, unsubstituted + 0.00180606 Anteisoheptadecanoyllipoteichoic acid (n=24), linked, unsubstituted + 0.00180606 Stearoyllipoteichoic acid (n=24), linked, glucose substituted + 0.00180606 Isoheptadecanoyllipoteichoic acid (n=24), linked, glucose substituted + 0.00180606 Anteisoheptadecanoyllipoteichoic acid (n=24), linked, glucose substituted + 0.00180606 Stearoyllipoteichoic acid (n=24), linked, N-acetyl-D-glucosamine + 0.00180606 Isoheptadecanoyllipoteichoic acid (n=24), linked, N-acetyl-D-glucosamine + 0.00180606 Anteisoheptadecanoyllipoteichoic acid (n=24), linked, N-acetyl-D-glucosamine + 0.00180606 Stearoyllipoteichoic acid (n=24), linked, D-alanine substituted + 0.00180606 Isoheptadecanoyllipoteichoic acid (n=24), linked, D-alanine substituted + 0.00180606 Anteisoheptadecanoyllipoteichoic acid (n=24), linked, D-alanine substituted + 0.00858713 Stearoylcardiolipin (B. subtilis) + 0.00858713 Isoheptadecanoylcardiolipin (B. subtilis) + 0.00858713 Anteisoheptadecanoylcardiolipin (B. subtilis) + Protein biosynthesis + DNA replication + RNA transcription => 45.354 H2O + 41.257 ADP + 41.2491 Phosphate + 0.1849 PPi + 0.00793966 Dimethylbenzimidazole + 0.00793966 Cobinamide + Biomass + 0.00793966 apo-ACP + 0.00722423 Peptidoglycan polymer (n-1 subunits)